One subsystem of 2702.176 (emmamglass/Gardnerella_Pangenome), a genome-scale metabolic model of Gardnerella vaginalis: 8 reactions and 8 genes.
The model file names no subsystems; reactions are grouped by the subsystem or pathway that their identifiers have in BiGG, VMH, KEGG or MetaCyc, so a group may be only a fragment of its pathway.
Identifiers like gvg:HMPREF0421_20056 are KEGG genes, often of other species, which seem to stand in for this genome's matching genes.

1. D-Fructose 1-phosphate D-glyceraldehyde-3-phosphate-lyase, EC 4.1.2.13
   D-fructose-1-phosphate ⇌ D-Glyceraldehyde + Glycerone-phosphate  (cytosol)
   Genes: gvg:HMPREF0421_20056

2. L-Fuculose-1-Phosphate Lactaldehyde-Lyase, EC 4.1.2.17
   L-Fuculose1-phosphate ⇌ L-Lactaldehyde + Glycerone-phosphate  (cytosol)
   Genes: rpne:NCTC8284_00979

3. alpha-D-Glucose aldose-ketose-isomerase, EC 5.3.1.5
   ALPHA-D-GLUCOSE ⇌ D-Fructose  (cytosol)
   Genes: bad:BAD_0422

4. ATP:D-fructose 6-phosphotransferase, EC 2.7.1.1, 2.7.1.4
   D-Fructose + ATP ⇌ 6-O-phosphonato-beta-D-fructofuranose + ADP + H+  (cytosol)
   Genes: gvh:HMPREF9231_0350

5. L-Fuconate hydro-lyase, EC 4.2.1.68
   L-Fuconate → 2-Dehydro-3-deoxy-L-fuconate + H2O  (cytosol)
   Genes: gvg:HMPREF0421_20695

6. L-fucose:NAD+ 1-oxidoreductase, EC 1.1.1.122
   L-Fucose + NAD ⇌ L-Fucono-1,5-lactone + NADH + H+  (cytosol)
   Genes: gvg:HMPREF0421_20694

7. D-Mannose 6-phosphate 1,6-phosphomutase, EC 5.4.2.8
   D-Mannose1-phosphate ⇌ D-mannose-6-phosphate  (cytosol)
   Genes: hea:HL652_03140

8. Mannose-1-Phosphate Guanylyltransferase, EC 2.7.7.13
   GTP + D-Mannose1-phosphate → GDP-mannose + PPi  (cytosol)
   Genes: ful:C4N20_04100

Genes: gvh:HMPREF9231_0350, gvg:HMPREF0421_20056, bad:BAD_0422, rpne:NCTC8284_00979, gvg:HMPREF0421_20695, gvg:HMPREF0421_20694, hea:HL652_03140, ful:C4N20_04100

Subsystem: Fructose and mannose metabolism